Cardiolipin Biosynthesis CL(8:0/11:0/i-14:0/i-14:0) (SMP0226856)

Organism: Homo sapiens
Category: Metabolite Pathway / Metabolic

Description:
Cardiolipin (CL) is an important component of the inner mitochondrial membrane where it constitutes about 20% of the total lipid composition. It is essential for the optimal function of numerous enzymes that are involved in mitochondrial energy metabolism (Wikipedia). Cardiolipin biosynthesis occurs mainly in the mitochondria, but there also exists an alternative synthesis route for CDP-diacylglycerol that takes place in the endoplasmic reticulum. This second route may supplement this pathway. All membrane-localized enzymes are coloured dark green in the image. First, dihydroxyacetone phosphate (or glycerone phosphate) from glycolysis is used by the cytosolic enzyme glycerol-3-phosphate dehydrogenase [NAD(+)] to synthesize sn-glycerol 3-phosphate. Second, the mitochondrial outer membrane enzyme glycerol-3-phosphate acyltransferase esterifies an acyl-group to the sn-1 position of sn-glycerol 3-phosphate to form 1-acyl-sn-glycerol 3-phosphate (lysophosphatidic acid or LPA). Third, the enzyme 1-acyl-sn-glycerol-3-phosphate acyltransferase converts LPA into phosphatidic acid (PA or 1,2-diacyl-sn-glycerol 3-phosphate) by esterifying an acyl-group to the sn-2 position of the glycerol backbone. PA is then transferred to the inner mitochondrial membrane to continue cardiolipin synthesis. Fourth, magnesium-dependent phosphatidate cytidylyltransferase catalyzes the conversion of PA into CDP-diacylglycerol. Fifth, CDP-diacylglycerol--glycerol-3-phosphate 3-phosphatidyltransferase synthesizes phosphatidylglycerophosphate (PGP). Sixth, phosphatidylglycerophosphatase and protein-tyrosine phosphatase dephosphorylates PGP to form phosphatidylglycerol (PG). Last, cardiolipin synthase catalyzes the synthesis of cardiolipin by transferring a phosphatidyl group from a second CDP-diacylglycerol to PG. It requires a divalent metal cation cofactor.

Reactions among these elements:
1. Dihydroxyacetone phosphate + NADH => Glycerol 3-phosphate + NAD; catalyst: Glycerol-3-phosphate dehydrogenase [NAD(+)], cytoplasmic (GPD1)
2. Octanoyl-CoA + Glycerol 3-phosphate => Coenzyme A + LysoPA(8:0/0:0); catalyst: Glycerol-3-phosphate acyltransferase (GPAM)

Proteins:
Glycerol-3-phosphate dehydrogenase [NAD(+)], cytoplasmic (GPD1, P21695); 1-Acyl-sn-glycerol-3-phosphate acyltransferase epsilon (AGPAT5, Q9NUQ2); Phosphatidate cytidylyltransferase 2 (CDS2, O95674); CDP-diacylglycerol--glycerol-3-phosphate 3-phosphatidyltransferase, mitochondrial (PGS1, Q32NB8); Phosphatidylglycerophosphatase and protein-tyrosine phosphatase 1 (PTPMT1, Q8WUK0); Cardiolipin synthase (CRLS1, Q9UJA2); Glycerol-3-phosphate acyltransferase

Genes in the diagram:
GPAM

Metabolites:
CDP-DG(i-14:0/i-14:0); Coenzyme A; Cytidine monophosphate; Cytidine triphosphate; Dihydroxyacetone phosphate; Glycerol 3-phosphate; Hydrogen Ion; LysoPA(8:0/0:0); NAD; NADH; Octanoyl-CoA; PG(16:0/16:0); Phosphate; Pyrophosphate; Undecanoyl-CoA; Water

References:
PMID 16678169, PMID 21173190, PMID 22409430, PMID 18238778, PMID 16460752, PMID 24549054, PMID 7772607, PMID 14702039, PMID 17974005